Phospholipid Biosynthesis CL(10:0/20:0/20:0/22:1(11Z)) (PW757375)

Organism: Escherichia coli
Category: Metabolic

Summary
Phospholipids are membrane components in E. coli. The major phospholipids of E. coli are phosphatidylethanolamine, phosphatidylglycerol and cardiolipin. All phospholipids contain sn-glycerol-3-phosphate esterified with fatty acids at the sn-1 and sn-2 positions. The reaction starts from a glycerone phosphate (dihydroxyacetone phosphate) produced in glycolysis. The glycerone phosphate is transformed to a sn-glycerol 3-phosphate (glycerol 3 phosphate) by NADPH driven glycerol-3-phosphate dehydrogenase. Sn-glycerol 3-phosphate is transformed to a 1-acyl-sn-glycerol 3-phosphate(1-oleyl-2-lyso-phosphatidate , 1-palmitoylglycerol 3-phosphate , 1-stearoyl-sn-glycerol 3-phosphate). This can be achieve by a sn-glycerol-3-phosphate 1-0-acyltransferase that interacts either with a long-chain acyl-CoA or with an acyl-[acp]. The 1-acyl-sn-glycerol 3-phosphate is transformed into a 1,2-diacyl-sn-glycerol 3-phosphate through a 1-acylglycerol-3-phosphate O-acyltransferase. This compound is then converted into a CPD-diacylglycerol through a CTP (phosphatidate cytididyltransferase. CPD-diacylglycerol can be transformed either to a L-1-phosphatidylserine or a L-1-phosphatidylglycerol-phosphate through a phosphatidylserine synthase or a phosphatidylglycerophosphate synthase respectively. The L-1-phosphatidylserine transforms into L-1-phosphatidylethanolamine through a phosphatidylserine decarboxylase, o the other hand L-1-phosphatidylglycerol-phosphate gets transformed into a L-1-phosphatidyl-glycerol through a phosphatidylglycerophosphatase. These 2 products combines produce a cardiolipin and a ethanolamine. The L-1 phosphatidyl-glycerol can also interact with cardiolipin synthase resulting in a glycerol and a cardiolipin.

References
PMID 26443744